One subsystem of AGORA2 Bacillus cereus ATCC 4342, a genome-scale metabolic model of Bacillus cereus ATCC 4342, version 2.01: 3 reactions and 8 genes.

1. geranyl-diphosphate diphosphate-lyase [(3R)-linalool-forming]
   Geranyl diphosphate + H2O <=> (3R)-Linalool + Diphosphate  (cytosol)
   Genes: BF35_RS05995 or WP_000684765.1

2. geranial:NAD+ oxidoreductase
   H2O + NAD+ + trans-Citral <=> Geranic acid + 2 H+ + NADH  (cytosol)
   Genes: WP_000414855.1 or WP_000591699.1 or BF35_RS01965 or BF35_RS22225

3. 3-hydroxy-5-methylhex-4-enoyl-CoA:NAD+ oxidoreductase
   3-Hydroxy-5-methylhex-4-enoyl-CoA + NAD+ <=> 5-Methyl-3-oxo-4-hexenoyl-CoA + H+ + NADH  (cytosol)
   Genes: BF35_RS15925 or WP_000486347.1

Subsystem: Geraniol degradation